Pathway: Propanoate metabolism - Cyanobacterium sp. DS4
KEGG pathway cyd00640
Organism: Cyanobacterium sp. DS4 (Prokaryotes > Bacteria > Cyanobacteriota > Cyanobacterium)
Projected from a reference pathway through KEGG orthologs, so not all of it need apply to this organism.
Only part of this genome's gene assignments is listed here.
Class: Metabolism > Carbohydrate metabolism

Reactions
  (Z)-But-2-ene-1,2,3-tricarboxylate <=> (2S,3R)-3-Hydroxybutane-1,2,3-tricarboxylate. (2S,3R)-3-Hydroxybutane-1,2,3-tricarboxylate <=> (Z)-But-2-ene-1,2,3-tricarboxylate + H2O (R04425, EC 4.2.1.99). Catalysed by aconitate hydratase 2 / 2-methylisocitrate dehydratase: acnB (Dongsha4_04185).
  Propanoyl-CoA <=> Propionyladenylate. Propionyladenylate + CoA <=> AMP + Propanoyl-CoA (R00926, EC 6.2.1.1). Catalysed by acetyl-CoA synthetase: acs (Dongsha4_13095).
  Propionyladenylate <=> Propanoate. ATP + Propanoate <=> Diphosphate + Propionyladenylate (R01354, EC 6.2.1.1). Catalysed by acetyl-CoA synthetase: acs.
  2-Oxobutanoate <=> Propanoyl-CoA. 2-Oxobutanoate + CoA <=> Propanoyl-CoA + Formate (R06987, EC 2.3.1.54). Catalysed by formate C-acetyltransferase: pflB (Dongsha4_18070).
  Enzyme N6-(dihydrolipoyl)lysine => Enzyme N6-(lipoyl)lysine. Enzyme N6-(dihydrolipoyl)lysine + NAD+ <=> Enzyme N6-(lipoyl)lysine + NADH + H+ (R07618, EC 1.8.1.4). Catalysed by dihydrolipoyl dehydrogenase: lpdA (Dongsha4_12015).
  Acetyl-CoA => Malonyl-CoA. ATP + Acetyl-CoA + HCO3- <=> ADP + Orthophosphate + Malonyl-CoA (R00742, EC 6.4.1.2). Catalysed by acetyl-CoA carboxylase, biotin carboxylase subunit: accC (Dongsha4_01550); acetyl-CoA carboxylase carboxyl transferase subunit beta: accD (Dongsha4_01695); acetyl-CoA carboxylase biotin carboxyl carrier protein: accB (Dongsha4_14790).
  Succinate <=> Succinyl-CoA. ATP + Succinate + CoA <=> ADP + Orthophosphate + Succinyl-CoA (R00405, EC 6.2.1.5). Catalysed by succinyl-CoA synthetase beta subunit: Dongsha4_07640.
  2-Hydroxybutanoic acid <=> 2-Oxobutanoate. 2-Hydroxybutanoic acid + NAD+ <=> 2-Oxobutanoate + NADH + H+ (R01000, EC 1.1.1.27). Catalysed by L-lactate dehydrogenase: Dongsha4_01975.
